One subsystem of AGORA 1.03 Enterococcus phoeniculicola ATCC BAA-412, a genome-scale metabolic model of Enterococcus phoeniculicola ATCC BAA-412: 67 reactions and 36 genes.

reaction | equation | compartment | EC | gene rule | PMID
2,3-Cyclic UMP 3-nucleotidohydrolase | 2,3-cyclic UMP(1-) + Water -> 3-UMP(2-) + proton | cytosol | - | g.30366.CDS.2629 | -
2,3-Cyclic CMP 3-nucleotidohydrolase | 2,3-Cyclic CMP + Water -> 3-cmp + proton | cytosol | - | g.30366.CDS.2629 | -
2,3-Cyclic AMP 3-nucleotidohydrolase | 2,3-Cyclic AMP + Water -> 3-AMP(2-) + proton | cytosol | - | g.30366.CDS.2629 | -
2,3-Cyclic GMP 3-nucleotidohydrolase | 2,3-Cyclic GMP + Water -> 3-GMP + proton | cytosol | - | g.30366.CDS.2629 | -
deoxycytidine kinase | ATP + Deoxycytidine <-> ADP + dCMP + proton | cytosol | - | - | -
Cytidylate Kinase (dCMP) | ATP + dCMP <-> ADP + dCDP | cytosol | 2.7.4.13, 2.7.4.14, 2.7.4.25 | g.30366.CDS.1010 | -
adenylate kinase (dCTP) | AMP + dCTP <-> ADP + dCDP | cytosol | - | 1158610.3.peg.1272 | -
Nucleoside-Diphosphate Kinase (ATP:dCDP) | ATP + dCDP <-> ADP + dCTP | cytosol | 2.7.4.6 | - | -
Adenylate Kinase | AMP + ATP <-> 2 ADP | cytosol | 2.7.4.3 | 1158610.3.peg.1272 | -
Adentylate Kinase (GTP) | AMP + GTP <-> ADP + GDP | cytosol | 2.7.4.10, 2.7.4.4 | 1158610.3.peg.1272 | -
Adenylate Cyclase | ATP -> 3,5-cyclic AMP(1-) + Diphosphate | cytosol | 4.6.1.1 | g.30366.CDS.2816 or g.30366.CDS.2816 | -
Adenosine Kinase | Adenosine + ATP -> ADP + AMP + proton | cytosol | 2.7.1.20, 2.7.1.74 | g.30366.CDS.2291 | -
ADPribose Diphosphatase | ADPribose + Water -> AMP + 2 proton + alpha-D-Ribose 5-phosphate | cytosol | 3.6.1.13 | g.30366.CDS.856 or g.30366.CDS.55 | -
3, 5-Bisphosphate Nucleotidase | Water + adenosine 3,5-bismonophosphate(4-) -> AMP + hydrogenphosphate | cytosol | 3.1.3.7, 3.1.3.97 | unknown gene | -
ATPcytidine 5-Phosphotransferase | ATP + Cytidine -> ADP + CMP + proton | cytosol | 2.7.1.213, 2.7.1.48 | g.30366.CDS.282 | -
cytidine kinase (GTP) | Cytidine + GTP -> CMP + GDP + proton | cytosol | 2.7.1.213, 2.7.1.48 | g.30366.CDS.282 | -
Cytidylate Kinase (CMP) | ATP + CMP <-> ADP + CDP | cytosol | 2.7.4.14, 2.7.4.25 | g.30366.CDS.1010 | -
adenylate kinase (CTP) | AMP + CTP <-> ADP + CDP | cytosol | - | 1158610.3.peg.1272 | -
Nucleoside-Diphosphate Kinase (ATP:CDP) | ATP + CDP <-> ADP + CTP | cytosol | 2.7.4.6 | - | -
ribonucleoside-triphosphate reductase (CTP) | CTP + Reduced thioredoxin -> dCTP + Water + Oxidized thioredoxin | cytosol | 1.17.4.2 | g.30366.CDS.2732 | -
Ribonucleoside-Diphosphate Reductase (CDP) | CDP + Reduced thioredoxin -> dCDP + Water + Oxidized thioredoxin | cytosol | 1.17.4.1 | g.30366.CDS.838 and g.30366.CDS.974 and (g.30366.CDS.731 or g.30366.CDS.166) | -
Deoxyadenosine Kinase | ATP + 2-deoxyadenosine -> ADP + dAMP(2-) + proton | cytosol | 2.7.1.145, 2.7.1.74, 2.7.1.76 | g.30366.CDS.279 and g.30366.CDS.279 | -
ATP:AMP Phosphotransferase Ec:2.7.4.11 | ATP + dAMP(2-) <-> ADP + dADP | cytosol | - | g.30366.CDS.2719 | -
adenylate kinase (dATP) | AMP + dATP <-> ADP + dADP | cytosol | - | 1158610.3.peg.1272 | -
guanylate kinase (GMPdATP) | dATP + GMP <-> dADP + GDP | cytosol | 2.7.4.8 | g.30366.CDS.1785 or g.30366.CDS.3411 | -
Nucleoside-Diphosphate Kinase (ATP:dADP) | ATP + dADP <-> ADP + dATP | cytosol | 2.7.4.6 | - | -
Deoxyuridine Kinase (ATP:Deoxyuridine) | ATP + Deoxyuridine -> ADP + dUMP + proton | cytosol | 2.7.1.145, 2.7.1.21 | g.30366.CDS.675 | -
Thymidylate Synthase | dUMP + 5,10-Methylenetetrahydrofolate -> 7,8-Dihydrofolate + dTMP | cytosol | 2.1.1.45 | g.30366.CDS.1667 | -
DTMP Kinase | ATP + dTMP -> ADP + dTDP | cytosol | 2.7.4.12, 2.7.4.13, 2.7.4.9 | g.30366.CDS.2124 | -
adenylate kinase (dTTP) | AMP + dTTP <-> ADP + dTDP | cytosol | - | 1158610.3.peg.1272 | -
Nucleoside-Diphosphate Kinase (ATP:dTDP) | ATP + dTDP <-> ADP + dTTP | cytosol | 2.7.4.6 | - | -
ATP:dUMP Phosphotransferase | ATP + dUMP <-> ADP + dUDP | cytosol | - | g.30366.CDS.3201 or (g.30366.CDS.1785 or g.30366.CDS.3411) | -
adenylate kinase (dUTP) | AMP + dUTP <-> ADP + dUDP | cytosol | - | 1158610.3.peg.1272 | -
Nucleoside-Diphosphate Kinase (ATP:dUDP) | ATP + dUDP <-> ADP + dUTP | cytosol | 2.7.4.6 | - | -
Deoxyuridine Phosphorylase | Deoxyuridine + hydrogenphosphate <-> 2-Deoxy-D-ribose 1-phosphate + uracil | cytosol | 2.4.2.1, 2.4.2.2, 2.4.2.3 | (g.30366.CDS.2961 or g.30366.CDS.2365) or g.30366.CDS.2097 | -
Guanosine ribohydrolase | Guanosine + Water -> Guanine + D-ribose | cytosol | 3.2.2.1, 3.2.2.8 | g.30366.CDS.440 | -
Inosine hydrolase | Water + Inosine -> Hypoxanthine + D-ribose | cytosol | 3.2.2.1, 3.2.2.2, 3.2.2.8 | g.30366.CDS.440 | -
Nucleoside-Diphosphate Kinase (ATP:GDP) | ATP + GDP <-> ADP + GTP | cytosol | 2.7.4.6 | - | -
Nucleoside-Diphosphate Kinase (ATP:UDP) | ATP + UDP <-> ADP + UTP | cytosol | 2.7.4.6 | - | -
CTP Synthase (NH3) | ATP + Ammonium + UTP -> ADP + CTP + 2 proton + hydrogenphosphate | cytosol | 6.3.4.2 | g.30366.CDS.2804 or g.30366.CDS.3285 | -
UTPcytidine 5-phosphotransferase | Cytidine + UTP -> CMP + proton + UDP | cytosol | - | g.30366.CDS.282 | -
ribonucleoside-triphosphate reductase (UTP) | Reduced thioredoxin + UTP -> dUTP + Water + Oxidized thioredoxin | cytosol | 1.17.4.2 | g.30366.CDS.2732 | -
Uridine triphosphate:AMP phosphotransferase | AMP + UTP <-> ADP + UDP | cytosol | - | 1158610.3.peg.1272 | -
Purine-Nucleoside Phosphorylase (Adenosine) | Adenosine + hydrogenphosphate <-> Adenine + alpha-D-Ribose 1-phosphate | cytosol | 2.4.2.1 | g.30366.CDS.2961 or g.30366.CDS.2365 | -
adenine deaminase | Adenine + Water + proton -> Hypoxanthine + Ammonium | cytosol | 3.5.4.2 | g.30366.CDS.2126 or g.30366.CDS.2471 | -
Purine-Nucleoside Phosphorylase (Xanthosine) | hydrogenphosphate + xanthosine <-> alpha-D-Ribose 1-phosphate + Xanthine | cytosol | 2.4.2.-, 2.4.2.1 | g.30366.CDS.2365 or g.30366.CDS.2961 | -
Ribonucleoside-Diphosphate Reductase (ADP) | ADP + Reduced thioredoxin -> dADP + Water + Oxidized thioredoxin | cytosol | 1.17.4.1 | g.30366.CDS.838 and (g.30366.CDS.166 or g.30366.CDS.731) and g.30366.CDS.974 | -
Ribonucleoside-Diphosphate Reductase (GDP) | GDP + Reduced thioredoxin -> dGDP + Water + Oxidized thioredoxin | cytosol | 1.17.4.1 | g.30366.CDS.838 and g.30366.CDS.974 and (g.30366.CDS.731 or g.30366.CDS.166) | -
adenylate kinase (dGTP) | AMP + dGTP <-> ADP + dGDP | cytosol | - | 1158610.3.peg.1272 | -
Deoxyguanylate Kinase (dGMP:ATP) | ATP + dGMP <-> ADP + dGDP | cytosol | 2.7.4.12, 2.7.4.13, 2.7.4.8 | (g.30366.CDS.1785 or g.30366.CDS.3411) or (g.30366.CDS.3411 or g.30366.CDS.1785) | -
Nucleoside-Diphosphate Kinase (ATP:dGDP) | ATP + dGDP <-> ADP + dGTP | cytosol | 2.7.4.6 | - | -
Nucleoside triphosphate tripolyhydrolase | dGTP + Water -> Deoxyguanosine + triphosphate(5-) | cytosol | 3.1.5.1 | g.30366.CDS.1086 | -
ATP:Deoxyguanosine 5-Phosphotransferase | ATP + Deoxyguanosine -> ADP + dGMP + proton | cytosol | - | (g.30366.CDS.279 and g.30366.CDS.279) or g.30366.CDS.279 | -
adenylate kinase (Inorganic triphosphate) | AMP + triphosphate(5-) <-> ADP + Diphosphate | cytosol | 2.7.4.3 | g.30366.CDS.2719 | -
Ribonucleoside-Diphosphate Reductase (UDP) | Reduced thioredoxin + UDP -> dUDP + Water + Oxidized thioredoxin | cytosol | 1.17.4.1 | g.30366.CDS.838 and (g.30366.CDS.166 or g.30366.CDS.731) and g.30366.CDS.974 | -
ribonucleoside-triphosphate reductase (ATP) | ATP + Reduced thioredoxin -> dATP + Water + Oxidized thioredoxin | cytosol | 1.17.4.2 | g.30366.CDS.2732 | -
ribonucleoside-triphosphate reductase (GTP) | GTP + Reduced thioredoxin -> dGTP + Water + Oxidized thioredoxin | cytosol | 1.17.4.2 | g.30366.CDS.2732 | -
Thymidine Kinase (ATP:Thymidine) | ATP + Thymidine -> ADP + dTMP + proton | cytosol | 2.7.1.145, 2.7.1.21 | g.30366.CDS.675 | -
UMP Kinase | ATP + UMP <-> ADP + UDP | cytosol | 2.7.4.14, 2.7.4.22, 2.7.4.4 | 1158610.3.peg.613 | -
Xanthosine hydrolase | Water + xanthosine -> D-ribose + Xanthine | cytosol | 3.2.2.1 | g.30366.CDS.440 | -
Adenylosuccinate Synthase | L-aspartate(1-) + GTP + IMP -> N6-(1,2-Dicarboxyethyl)-AMP + GDP + 2 proton + hydrogenphosphate | cytosol | 6.3.4.4 | 1158610.3.peg.103 | -
ITPcytidine 5-phosphotransferase | Cytidine + ITP(3-) -> CMP + proton + IDP(3-) | cytosol | - | g.30366.CDS.1010 | -
Nucleoside-Diphosphate Kinase (ATP:IDP) | ATP + IDP(3-) <-> ADP + ITP(3-) | cytosol | 2.7.4.6 | - | -
Guanylate Kinase (GMP:ATP) | ATP + GMP <-> ADP + GDP | cytosol | 2.7.4.8 | (g.30366.CDS.3411 or g.30366.CDS.1785) or (g.30366.CDS.3411 or g.30366.CDS.1785) | -
GMP Reductase | GMP + 2 proton + Nicotinamide adenine dinucleotide phosphate - reduced -> IMP + Nicotinamide adenine dinucleotide phosphate + Ammonium | cytosol | 1.7.1.7 | g.30366.CDS.1428 | -
IMP Dehydrogenase | Water + IMP + Nicotinamide adenine dinucleotide -> proton + Nicotinamide adenine dinucleotide - reduced + Xanthosine 5-phosphate | cytosol | 1.1.1.205 | 1158610.3.peg.64 | -
GMP Synthase | ATP + L-glutamine + Water + Xanthosine 5-phosphate -> AMP + L-glutamate(1-) + GMP + 2 proton + Diphosphate | cytosol | 6.3.5.2 | 1158610.3.peg.1199 or 1158610.3.peg.2378 | -

Genes: g.30366.CDS.2629, g.30366.CDS.2126, g.30366.CDS.2471, 1158610.3.peg.1272, g.30366.CDS.2719, g.30366.CDS.2816, g.30366.CDS.2291, g.30366.CDS.856, g.30366.CDS.55, 1158610.3.peg.103, g.30366.CDS.2804, g.30366.CDS.3285, g.30366.CDS.282, g.30366.CDS.1010, g.30366.CDS.279, g.30366.CDS.1785, g.30366.CDS.3411, g.30366.CDS.2124, g.30366.CDS.675, g.30366.CDS.2961, g.30366.CDS.2365, g.30366.CDS.2097, g.30366.CDS.1428, 1158610.3.peg.1199, 1158610.3.peg.2378, g.30366.CDS.440, 1158610.3.peg.64, g.30366.CDS.1086, g.30366.CDS.838, g.30366.CDS.166, g.30366.CDS.731, g.30366.CDS.974, g.30366.CDS.2732, g.30366.CDS.1667, 1158610.3.peg.613, g.30366.CDS.3201

Subsystem: Nucleotide interconversion